AGORA2 Clostridium symbiosum WAL 14673: Transport, extracellular (part 2 of 2)
Organism: Clostridium symbiosum WAL 14673
156 reactions and 224 genes.

75. Transport of Glycylleucine by the Apical Pept1 Amino Acid Transporters
   Glycylleucine [extracellular space] + H+ [extracellular space] → Glycylleucine [cytosol] + H+ [cytosol]
   Genes: (742741.3.peg.1436 and 742741.3.peg.1437 and 742741.3.peg.1438 and 742741.3.peg.1439) or (742741.3.peg.1472 and 742741.3.peg.1473 and 742741.3.peg.1474 and 742741.3.peg.1475) or (742741.3.peg.1641 and 742741.3.peg.1643 and 742741.3.peg.1645) or (742741.3.peg.1655 and 742741.3.peg.1657 and 742741.3.peg.1659) or (742741.3.peg.2088 and 742741.3.peg.2092) or 742741.3.peg.3554 or (742741.3.peg.3770 and 742741.3.peg.3771 and 742741.3.peg.3772 and 742741.3.peg.3774) or (742741.3.peg.3840 and 742741.3.peg.3841 and 742741.3.peg.3845) or (742741.3.peg.889 and 742741.3.peg.890)

76. Glycyl-L-methionine transport via ABC system
   ATP [cytosol] + Glycyl-L-methionine [extracellular space] + H2O [cytosol] → ADP [cytosol] + Glycyl-L-methionine [cytosol] + H+ [cytosol] + phosphate [cytosol]
   Genes: (742741.3.peg.1436 and 742741.3.peg.1437 and 742741.3.peg.1438 and 742741.3.peg.1439) or (742741.3.peg.1472 and 742741.3.peg.1473 and 742741.3.peg.1474 and 742741.3.peg.1475) or (742741.3.peg.1641 and 742741.3.peg.1643 and 742741.3.peg.1645) or (742741.3.peg.1655 and 742741.3.peg.1657 and 742741.3.peg.1659) or (742741.3.peg.2088 and 742741.3.peg.2092) or 742741.3.peg.3554 or (742741.3.peg.3770 and 742741.3.peg.3771 and 742741.3.peg.3772 and 742741.3.peg.3774) or (742741.3.peg.3840 and 742741.3.peg.3841 and 742741.3.peg.3845) or (742741.3.peg.889 and 742741.3.peg.890)

77. Glycyl-L-phenylalanine transport via ABC system
   ATP [cytosol] + Glycylphenylalanine [extracellular space] + H2O [cytosol] → ADP [cytosol] + Glycylphenylalanine [cytosol] + H+ [cytosol] + phosphate [cytosol]
   Genes: (742741.3.peg.1436 and 742741.3.peg.1437 and 742741.3.peg.1438 and 742741.3.peg.1439) or (742741.3.peg.1472 and 742741.3.peg.1473 and 742741.3.peg.1474 and 742741.3.peg.1475) or (742741.3.peg.1641 and 742741.3.peg.1643 and 742741.3.peg.1645) or (742741.3.peg.1655 and 742741.3.peg.1657 and 742741.3.peg.1659) or (742741.3.peg.2088 and 742741.3.peg.2092) or 742741.3.peg.3554 or (742741.3.peg.3770 and 742741.3.peg.3771 and 742741.3.peg.3772 and 742741.3.peg.3774) or (742741.3.peg.3840 and 742741.3.peg.3841 and 742741.3.peg.3845) or (742741.3.peg.889 and 742741.3.peg.890)

78. Glycyl-L-proline transport via ABC system
   ATP [cytosol] + Glycylproline [extracellular space] + H2O [cytosol] → ADP [cytosol] + Glycylproline [cytosol] + H+ [cytosol] + phosphate [cytosol]
   Genes: (742741.3.peg.1436 and 742741.3.peg.1437 and 742741.3.peg.1438 and 742741.3.peg.1439) or (742741.3.peg.1472 and 742741.3.peg.1473 and 742741.3.peg.1474 and 742741.3.peg.1475) or (742741.3.peg.1641 and 742741.3.peg.1643 and 742741.3.peg.1645) or (742741.3.peg.1655 and 742741.3.peg.1657 and 742741.3.peg.1659) or (742741.3.peg.2088 and 742741.3.peg.2092) or 742741.3.peg.3554 or (742741.3.peg.3770 and 742741.3.peg.3771 and 742741.3.peg.3772 and 742741.3.peg.3774) or (742741.3.peg.3840 and 742741.3.peg.3841 and 742741.3.peg.3845) or (742741.3.peg.889 and 742741.3.peg.890)

79. Glycyl-L-tyrosine transport via ABC system
   ATP [cytosol] + Glycyl-L-tyrosine [extracellular space] + H2O [cytosol] → ADP [cytosol] + Glycyl-L-tyrosine [cytosol] + H+ [cytosol] + phosphate [cytosol]
   Genes: (742741.3.peg.1436 and 742741.3.peg.1437 and 742741.3.peg.1438 and 742741.3.peg.1439) or (742741.3.peg.1472 and 742741.3.peg.1473 and 742741.3.peg.1474 and 742741.3.peg.1475) or (742741.3.peg.1641 and 742741.3.peg.1643 and 742741.3.peg.1645) or (742741.3.peg.1655 and 742741.3.peg.1657 and 742741.3.peg.1659) or (742741.3.peg.2088 and 742741.3.peg.2092) or 742741.3.peg.3554 or (742741.3.peg.3770 and 742741.3.peg.3771 and 742741.3.peg.3772 and 742741.3.peg.3774) or (742741.3.peg.3840 and 742741.3.peg.3841 and 742741.3.peg.3845) or (742741.3.peg.889 and 742741.3.peg.890)

80. glycine reversible transport via sodium symport
   Glycine [extracellular space] + Sodium [extracellular space] ⇌ Glycine [cytosol] + Sodium [cytosol]
   Genes: 742741.3.peg.1854

81. H2O Transport via Diffusion
   H2O [extracellular space] ⇌ H2O [cytosol]

82. hydrogen transport
   Hydrogen [cytosol] ⇌ Hydrogen [extracellular space]

83. Mercury (Hg+2) ABC transporter
   ATP [cytosol] + H2O [cytosol] + Hg2+ [cytosol] → ADP [cytosol] + H+ [cytosol] + Hg2+ [extracellular space] + phosphate [cytosol]
   Genes: 742741.3.peg.1432 or 742741.3.peg.2 or 742741.3.peg.4170 or 742741.3.peg.4409 or 742741.3.peg.449

84. L-histidine reversible transport via proton symport
   H+ [extracellular space] + L-histidine [extracellular space] ⇌ H+ [cytosol] + L-histidine [cytosol]

85. L-isoleucine transport via ABC system
   ATP [cytosol] + H2O [cytosol] + L-isoleucine [extracellular space] → ADP [cytosol] + H+ [cytosol] + L-isoleucine [cytosol] + phosphate [cytosol]
   Genes: 742741.3.1075_24.peg or 742741.3.1076_25.peg or 742741.3.1077_26.peg or 742741.3.1078_23.peg or 742741.3.1079_22.peg or 742741.3.366_22.peg or 742741.3.367_23.peg or 742741.3.368_26.peg or 742741.3.369_25.peg or 742741.3.370_24.peg

86. L-isoleucine reversible transport via proton symport
   H+ [extracellular space] + L-isoleucine [extracellular space] ⇌ H+ [cytosol] + L-isoleucine [cytosol]
   Genes: 742741.3.peg.3046 or 742741.3.peg.3747 or 742741.3.peg.3873

87. Transport of L-Isoleucine  via Sodium Symport
   L-isoleucine [extracellular space] + Sodium [extracellular space] → L-isoleucine [cytosol] + Sodium [cytosol]
   Genes: 742741.3.3046_27.peg or 742741.3.3747_27.peg

88. Indole-3-propionate transport via proton symport reversible
   H+ [extracellular space] + Indole-3-propionate [extracellular space] ⇌ H+ [cytosol] + Indole-3-propionate [cytosol]

89. Lactulose transport via proton symport
   H+ [extracellular space] + Lactulose [extracellular space] ⇌ H+ [cytosol] + Lactulose [cytosol]

90. L-leucine transport via ABC system
   ATP [cytosol] + H2O [cytosol] + L-leucine [extracellular space] → ADP [cytosol] + H+ [cytosol] + L-leucine [cytosol] + phosphate [cytosol]
   Genes: 742741.3.1075_24.peg or 742741.3.1076_25.peg or 742741.3.1077_26.peg or 742741.3.1078_23.peg or 742741.3.1079_22.peg or 742741.3.366_22.peg or 742741.3.367_23.peg or 742741.3.368_26.peg or 742741.3.369_25.peg or 742741.3.370_24.peg

91. L-leucine reversible transport via proton symport
   H+ [extracellular space] + L-leucine [extracellular space] ⇌ H+ [cytosol] + L-leucine [cytosol]
   Genes: 742741.3.peg.3046 or 742741.3.peg.3747 or 742741.3.peg.3873

92. Transport of L-Leucine via Sodium Symport
   L-leucine [extracellular space] + Sodium [extracellular space] → L-leucine [cytosol] + Sodium [cytosol]
   Genes: 742741.3.3046_27.peg or 742741.3.3747_27.peg

93. L-lysine reversible transport via proton symport
   H+ [extracellular space] + L-lysine [extracellular space] ⇌ H+ [cytosol] + L-lysine [cytosol]
   Genes: 742741.3.2412_25.peg

94. maltohexaose transport via ABC system
   ATP [cytosol] + H2O [cytosol] + Maltohexaose [extracellular space] → ADP [cytosol] + H+ [cytosol] + Maltohexaose [cytosol] + phosphate [cytosol]
   Genes: 742741.3.peg.2564 and 742741.3.peg.2565

95. Maltotriose transport via ABC system, EC 3.6.3
   ATP [cytosol] + H2O [cytosol] + maltotriose [extracellular space] → ADP [cytosol] + H+ [cytosol] + maltotriose [cytosol] + phosphate [cytosol]
   Genes: 742741.3.peg.2564 and 742741.3.peg.2565

96. maltose transport via ABC system, EC 3.6.3.19
   ATP [cytosol] + H2O [cytosol] + Maltose [extracellular space] → ADP [cytosol] + H+ [cytosol] + Maltose [cytosol] + phosphate [cytosol]
   Genes: 742741.3.peg.2062 or (742741.3.peg.2564 and 742741.3.peg.2565) or 742741.3.peg.851

97. maltose transport via PEP:Pyr PTS
   Maltose [extracellular space] + Phosphoenolpyruvate [cytosol] → Maltose 6-phosphate [cytosol] + Pyruvate [cytosol]
   Genes: 742741.3.peg.2728 and 742741.3.peg.4321

98. L-methionyl-L-alanine transport via ABC system
   ATP [cytosol] + H2O [cytosol] + L-methionyl-L-alanine [extracellular space] → ADP [cytosol] + H+ [cytosol] + L-methionyl-L-alanine [cytosol] + phosphate [cytosol]
   Genes: (742741.3.peg.1436 and 742741.3.peg.1437 and 742741.3.peg.1438 and 742741.3.peg.1439) or (742741.3.peg.1472 and 742741.3.peg.1473 and 742741.3.peg.1474 and 742741.3.peg.1475) or (742741.3.peg.1641 and 742741.3.peg.1643 and 742741.3.peg.1645) or (742741.3.peg.1655 and 742741.3.peg.1657 and 742741.3.peg.1659) or (742741.3.peg.2088 and 742741.3.peg.2092) or 742741.3.peg.3554 or (742741.3.peg.3770 and 742741.3.peg.3771 and 742741.3.peg.3772 and 742741.3.peg.3774) or (742741.3.peg.3840 and 742741.3.peg.3841 and 742741.3.peg.3845) or (742741.3.peg.889 and 742741.3.peg.890)

99. D-methionine transport via ABC system
   ATP [cytosol] + H2O [cytosol] + D-Methionine [extracellular space] → ADP [cytosol] + H+ [cytosol] + D-Methionine [cytosol] + phosphate [cytosol]
   Genes: (742741.3.peg.1253 and 742741.3.peg.1255) or (742741.3.peg.1538 and 742741.3.peg.1539)

100. L-methionine S-oxide transport via ABC system
   ATP [cytosol] + H2O [cytosol] + L-Methionine Sulfoxide [extracellular space] → ADP [cytosol] + H+ [cytosol] + L-Methionine Sulfoxide [cytosol] + phosphate [cytosol]
   Genes: (742741.3.peg.1253 and 742741.3.peg.1255) or (742741.3.peg.1538 and 742741.3.peg.1539)

101. L-methionine R-oxide transport via ABC system
   ATP [cytosol] + H2O [cytosol] + L-methionine-R-sulfoxide [extracellular space] → ADP [cytosol] + H+ [cytosol] + L-methionine-R-sulfoxide [cytosol] + phosphate [cytosol]
   Genes: (742741.3.peg.1253 and 742741.3.peg.1255) or (742741.3.peg.1538 and 742741.3.peg.1539)

102. L-methionine transport via ABC system
   ATP [cytosol] + H2O [cytosol] + L-methionine [extracellular space] → ADP [cytosol] + H+ [cytosol] + L-methionine [cytosol] + phosphate [cytosol]
   Genes: 742741.3.1144_23.peg or 742741.3.1253_24.peg or 742741.3.1254_23.peg or 742741.3.1255_25.peg or 742741.3.1537_23.peg or 742741.3.1538_24.peg or 742741.3.1539_25.peg or 742741.3.1667_23.peg or 742741.3.3060_23.peg

103. L-methionine reversible transport via proton symport
   H+ [extracellular space] + L-methionine [extracellular space] ⇌ H+ [cytosol] + L-methionine [cytosol]
   Genes: 742741.3.1425.peg

104. mannitol transport via PEP:Pyr PTS
   D-Mannitol [extracellular space] + Phosphoenolpyruvate [cytosol] → D-Mannitol 1-phosphate [cytosol] + Pyruvate [cytosol]
   Genes: 742741.3.peg.2728 and 742741.3.peg.3204 and 742741.3.peg.3207

105. manganese transport in via proton symport
   H+ [extracellular space] + Mn2+ [extracellular space] → H+ [cytosol] + Mn2+ [cytosol]
   Genes: 742741.3.peg.747

106. Nicotinic acid transport by proton symport reversible
   H+ [cytosol] + Nicotinate [cytosol] ⇌ H+ [extracellular space] + Nicotinate [extracellular space]

107. sodium transport out via proton antiport
   H+ [extracellular space] + Sodium [cytosol] → H+ [cytosol] + Sodium [extracellular space]
   Genes: (742741.3.peg.1637 and 742741.3.peg.220) or (742741.3.peg.1637 and 742741.3.peg.3674) or 742741.3.peg.220 or (742741.3.peg.220 and 742741.3.peg.3365) or (742741.3.peg.220 and 742741.3.peg.3487) or (742741.3.peg.220 and 742741.3.peg.3789) or (742741.3.peg.220 and 742741.3.peg.546) or (742741.3.peg.3365 and 742741.3.peg.3674) or (742741.3.peg.3487 and 742741.3.peg.3674) or 742741.3.peg.3674 or (742741.3.peg.3674 and 742741.3.peg.3789) or (742741.3.peg.3674 and 742741.3.peg.546)

108. Transport of Ammonium ion, EC 3.2.1.18
   Ammonium [extracellular space] ⇌ Ammonium [cytosol]

109. O2 Transport (Diffusion)
   O2 [extracellular space] ⇌ O2 [cytosol]

110. Lead (Pb+2) ABC transporter
   ATP [cytosol] + H2O [cytosol] + Lead [cytosol] → ADP [cytosol] + H+ [cytosol] + Lead [extracellular space] + phosphate [cytosol]
   Genes: 742741.3.peg.1432 or 742741.3.peg.2 or 742741.3.peg.4170 or 742741.3.peg.4409 or 742741.3.peg.449

111. pimelate transport via diffusion, reversible
   Pimelate [extracellular space] ⇌ Pimelate [cytosol]

112. phosphate transport via ABC system, EC 3.6.3.27
   ATP [cytosol] + H2O [cytosol] + phosphate [extracellular space] → ADP [cytosol] + H+ [cytosol] + 2 phosphate [cytosol]
   Genes: 742741.3.peg.4639 and 742741.3.peg.4640 and 742741.3.peg.4641 and 742741.3.peg.4642

113. PIt6b irreversible
   H+ [extracellular space] + phosphate [extracellular space] → H+ [cytosol] + phosphate [cytosol]
   Genes: 742741.3.peg.3647

114. PIt7ir
   3 Sodium [extracellular space] + phosphate [extracellular space] → 3 Sodium [cytosol] + phosphate [cytosol]
   Genes: 742741.3.peg.1150 or 742741.3.peg.1746

115. Pantothenate sodium symporter
   Sodium [extracellular space] + (R)-Pantothenate [extracellular space] → Sodium [cytosol] + (R)-Pantothenate [cytosol]
   Genes: 742741.3.peg.2223 or 742741.3.peg.4446

116. Diphosphate export via proton symport
   H+ [cytosol] + Diphosphate [cytosol] → H+ [extracellular space] + Diphosphate [extracellular space]
   Genes: 742741.3.peg.3647

117. 3-phenylpropionate transport via proton symport, reversible
   H+ [extracellular space] + Phenylpropanoate [extracellular space] ⇌ H+ [cytosol] + Phenylpropanoate [cytosol]

118. L-proline transport via ABC system
   ATP [cytosol] + H2O [cytosol] + L-proline [extracellular space] → ADP [cytosol] + H+ [cytosol] + phosphate [cytosol] + L-proline [cytosol]
   Genes: 742741.3.peg.4120

119. proline transporter
   Sodium [extracellular space] + L-proline [extracellular space] ⇌ Sodium [cytosol] + L-proline [cytosol]
   Genes: 742741.3.peg.1801

120. Putrescine-ABC transport, EC 3.6.3.31
   ATP [cytosol] + H2O [cytosol] + Putrescine [extracellular space] → ADP [cytosol] + H+ [cytosol] + phosphate [cytosol] + Putrescine [cytosol]
   Genes: 742741.3.peg.155 and 742741.3.peg.3361 and 742741.3.peg.3362 and 742741.3.peg.3363 and 742741.3.peg.3609

121. Pyridoxine transport via ECF transporter
   ATP [cytosol] + H2O [cytosol] + Pyridoxine [extracellular space] → ADP [cytosol] + H+ [cytosol] + phosphate [cytosol] + Pyridoxine [cytosol]
   Genes: 742741.3.4243_17.peg

122. Transport of Pyridoxal
   Pyridoxal [extracellular space] ⇌ Pyridoxal [cytosol]

123. riboflavin transport in via proton symport reversible
   H+ [extracellular space] + Riboflavin [extracellular space] ⇌ H+ [cytosol] + Riboflavin [cytosol]
   Genes: 742741.3.peg.3628

124. Riboflavin Transport (ATP Dependent)
   ATP [cytosol] + H2O [cytosol] + Riboflavin [extracellular space] → ADP [cytosol] + H+ [cytosol] + phosphate [cytosol] + Riboflavin [cytosol]
   Genes: 742741.3.3628.peg

125. salicin transport via PEP:Pyr PTS
   Phosphoenolpyruvate [cytosol] + Salicin [extracellular space] → Pyruvate [cytosol] + Salicin 6-phosphate [cytosol]
   Genes: 742741.3.peg.1679 and 742741.3.peg.2728

126. L-serine reversible transport via proton symport
   H+ [extracellular space] + L-serine [extracellular space] ⇌ H+ [cytosol] + L-serine [cytosol]

127. sulfate transport in via proton symport
   H+ [extracellular space] + sulfate [extracellular space] ⇌ H+ [cytosol] + sulfate [cytosol]
   Genes: 742741.3.peg.887

128. spermidine transport via ABC system, EC 3.6.3.31
   ATP [cytosol] + H2O [cytosol] + Spermidine [extracellular space] → ADP [cytosol] + H+ [cytosol] + phosphate [cytosol] + Spermidine [cytosol]
   Genes: 742741.3.peg.155 and 742741.3.peg.3361 and 742741.3.peg.3362 and 742741.3.peg.3363 and 742741.3.peg.3609

129. succinate transport via proton symport
   H+ [extracellular space] + Succinate [extracellular space] ⇌ H+ [cytosol] + Succinate [cytosol]

130. Thymidine Transport in via Proton Symport Reversible
   H+ [extracellular space] + Thymidine [extracellular space] ⇌ H+ [cytosol] + Thymidine [cytosol]

131. thiamine transport via ABC system
   ATP [cytosol] + H2O [cytosol] + Thiamin [extracellular space] → ADP [cytosol] + H+ [cytosol] + phosphate [cytosol] + Thiamin [cytosol]
   Genes: 742741.3.2034_24.peg or 742741.3.2035_23.peg or 742741.3.2036_25.peg or 742741.3.2235_24.peg or 742741.3.2236_25.peg

132. Thiamine Transport in via Proton Antiport
   H+ [cytosol] + Thiamin [extracellular space] ⇌ H+ [extracellular space] + Thiamin [cytosol]
   Genes: 742741.3.peg.3794

133. uracil transport in via proton symport reversible
   H+ [extracellular space] + uracil [extracellular space] ⇌ H+ [cytosol] + uracil [cytosol]
   Genes: 742741.3.peg.2105 or 742741.3.peg.3794

134. L-valine transport via ABC system
   ATP [cytosol] + H2O [cytosol] + L-valine [extracellular space] → ADP [cytosol] + H+ [cytosol] + phosphate [cytosol] + L-valine [cytosol]
   Genes: 742741.3.1075_24.peg or 742741.3.1076_25.peg or 742741.3.1077_26.peg or 742741.3.1078_23.peg or 742741.3.1079_22.peg or 742741.3.366_22.peg or 742741.3.367_23.peg or 742741.3.368_26.peg or 742741.3.369_25.peg or 742741.3.370_24.peg

135. L-valine reversible transport via proton symport
   H+ [extracellular space] + L-valine [extracellular space] ⇌ H+ [cytosol] + L-valine [cytosol]
   Genes: 742741.3.peg.3046 or 742741.3.peg.3747 or 742741.3.peg.3873

136. L-Valine Transport in via Sodium Symport
   Sodium [extracellular space] + L-valine [extracellular space] → Sodium [cytosol] + L-valine [cytosol]
   Genes: 742741.3.3046_27.peg or 742741.3.3747_27.peg

137. D-Xylose Reversible Transport
   aldehydo-D-xylose [extracellular space] ⇌ aldehydo-D-xylose [cytosol]
   Genes: 742741.3.peg.671

138. zinc transport via ABC system, EC 3.6.3.5
   ATP [cytosol] + H2O [cytosol] + Zinc [extracellular space] → ADP [cytosol] + H+ [cytosol] + phosphate [cytosol] + Zinc [cytosol]
   Genes: (742741.3.peg.2244 and 742741.3.peg.2245 and 742741.3.peg.2246) or (742741.3.peg.3215 and 742741.3.peg.3216 and 742741.3.peg.3217)

139. Major Facilitator (Mfs) Tcdb:2.A.18.6.3
   L-glutamate [extracellular space] + Sodium [extracellular space] → L-glutamate [cytosol] + Sodium [cytosol]

140. Y+Lat2 Utilized Transport
   L-arginine [extracellular space] + Ornithine [cytosol] ⇌ L-arginine [cytosol] + Ornithine [extracellular space]
   Genes: 742741.3.1256.peg or 742741.3.1419.peg or 742741.3.1421.peg or 742741.3.1509.peg or 742741.3.1945.peg or 742741.3.288.peg or 742741.3.2960.peg or 742741.3.4002.peg or 742741.3.586.peg or 742741.3.60.peg

141. Major Facilitator(MFS) TCDB:2.A.1.14.6
   Chloride [extracellular space] ⇌ Chloride [cytosol]

142. 7-Aminoclonazepam transport, reversible, hypothetical reaction
   7-Aminoclonazepam [extracellular space] ⇌ 7-Aminoclonazepam [cytosol]

143. 7-Amino Nitrozepam transport, reversible, hypothetical reaction
   7-Amino Nitrozepam [extracellular space] ⇌ 7-Amino Nitrozepam [cytosol]

144. Chloramphenicol transport, reversible, hypothetical reaction
   Chloramphenicol [extracellular space] ⇌ Chloramphenicol [cytosol]

145. Clonazepam transport, reversible, hypothetical reaction
   Clonazepam [extracellular space] ⇌ Clonazepam [cytosol]

146. Nitrosochloramphenicol transport, reversible, hypothetical reaction
   Nitrosochloramphenicol [extracellular space] ⇌ Nitrosochloramphenicol [cytosol]

147. Nitrazepam transport, reversible, hypothetical reaction
   Nitrazepam, Benzalin, Neozepam [extracellular space] ⇌ Nitrazepam, Benzalin, Neozepam [cytosol]

148. Copper transport via ABC system, EC 3.6.3.4
   ATP [cytosol] + Cu2+ [extracellular space] + H2O [cytosol] → ADP [cytosol] + Cu2+ [cytosol] + H+ [cytosol] + phosphate [cytosol]
   Genes: 742741.3.peg.1432 or 742741.3.peg.2 or 742741.3.peg.4170 or 742741.3.peg.4409 or 742741.3.peg.449

149. Copper export via ATPase, EC 3.6.3, 3.6.3.4
   ATP [cytosol] + Cu2+ [cytosol] + H2O [cytosol] → ADP [cytosol] + Cu2+ [extracellular space] + H+ [cytosol] + phosphate [cytosol]
   Genes: 742741.3.peg.1432 or 742741.3.peg.2 or 742741.3.peg.4170 or 742741.3.peg.4409 or 742741.3.peg.449

150. H+/K+ Gastric/Non-Gastric P-ATPase And ABC ATPase, EC 3.6.3.10, 3.6.3.12
   ATP [cytosol] + H2O [cytosol] + potassium [extracellular space] → ADP [cytosol] + H+ [extracellular space] + potassium [cytosol] + phosphate [cytosol]
   Genes: 742741.3.peg.4188 and 742741.3.peg.4189 and 742741.3.peg.4190

151. potassium transport via uniport reversible (facilitated diffusion)
   potassium [extracellular space] ⇌ potassium [cytosol]

152. potassium proton antiporter irreversible
   H+ [extracellular space] + potassium [cytosol] → H+ [cytosol] + potassium [extracellular space]
   Genes: (742741.3.peg.1832 and 742741.3.peg.1833) or (742741.3.peg.3982 and 742741.3.peg.3983 and 742741.3.peg.3984) or (742741.3.peg.4121 and 742741.3.peg.4122)

153. magnesium transport via ABC system, EC 3.6.3.2
   ATP [cytosol] + H2O [cytosol] + magnesium [extracellular space] → ADP [cytosol] + H+ [cytosol] + magnesium [cytosol] + phosphate [cytosol]

154. magnesium transport in/out via permease (no H+)
   magnesium [cytosol] ⇌ magnesium [extracellular space]
   Genes: 742741.3.peg.2120 or 742741.3.peg.3045

155. D-ribose transport out via ABC system
   ATP [cytosol] + H2O [cytosol] + D-ribose [cytosol] → ADP [cytosol] + H+ [cytosol] + phosphate [cytosol] + D-ribose [extracellular space]
   Genes: 742741.3.peg.1678 or (742741.3.peg.2587 and 742741.3.peg.2588 and 742741.3.peg.2590) or (742741.3.peg.2892 and 742741.3.peg.2893 and 742741.3.peg.2894 and 742741.3.peg.4618) or (742741.3.peg.2971 and 742741.3.peg.2972) or 742741.3.peg.3016 or (742741.3.peg.3994 and 742741.3.peg.3995) or (742741.3.peg.4218 and 742741.3.peg.4220) or (742741.3.peg.562 and 742741.3.peg.563 and 742741.3.peg.564) or (742741.3.peg.904 and 742741.3.peg.905) or (742741.3.peg.92 and 742741.3.peg.93) or (742741.3.peg.949 and 742741.3.peg.950)

156. D-ribose transport via ABC system, EC 3.6.3.17
   ATP [cytosol] + H2O [cytosol] + D-ribose [extracellular space] → ADP [cytosol] + H+ [cytosol] + phosphate [cytosol] + D-ribose [cytosol]
   Genes: 742741.3.peg.1678 or (742741.3.peg.2587 and 742741.3.peg.2588 and 742741.3.peg.2590) or (742741.3.peg.2892 and 742741.3.peg.2893 and 742741.3.peg.2894 and 742741.3.peg.4618) or (742741.3.peg.2971 and 742741.3.peg.2972) or 742741.3.peg.3016 or (742741.3.peg.3994 and 742741.3.peg.3995) or (742741.3.peg.4218 and 742741.3.peg.4220) or (742741.3.peg.562 and 742741.3.peg.563 and 742741.3.peg.564) or (742741.3.peg.904 and 742741.3.peg.905) or (742741.3.peg.92 and 742741.3.peg.93) or (742741.3.peg.949 and 742741.3.peg.950)